AGORA2 Escherichia coli 6 0172: Nucleotide salvage pathway
Organism: Escherichia coli 6 0172
4 reactions and 6 genes.

1. Adenine Phosphoribosyltransferase (ADPT), EC 2.4.2.7, 2.4.2.8
   Adenine + 5-Phospho-alpha-D-ribose 1-diphosphate → AMP + Diphosphate  (cytosol)
   Genes: WP_001301904.1 or BC30_RS21535
   Rhea 16612; KEGG R00190; MetaNetX MNXR95482

2. Guanine Phosphoribosyltransferase (GUAPRT), EC 2.4.2.22, 2.4.2.7, 2.4.2.8
   Guanine + 5-Phospho-alpha-D-ribose 1-diphosphate → GMP + Diphosphate  (cytosol)
   Genes: BC30_RS23350 or BC30_RS22680
   Rhea 25427; KEGG R01229; MetaNetX MNXR100409

3. Hypoxanthine Phosphoribosyltransferase (Hypoxanthine) (HXPRT), EC 2.4.2.8
   Hypoxanthine + 5-Phospho-alpha-D-ribose 1-diphosphate → IMP + Diphosphate  (cytosol)
   Genes: BC30_RS23350
   Rhea 17976; KEGG R01132; MetaNetX MNXR100752

4. uracil phosphoribosyltransferase (UPPRT), EC 2.4.2.9
   5-Phospho-alpha-D-ribose 1-diphosphate + uracil → Diphosphate + UMP  (cytosol)
   Genes: (BC30_RS08765 or WP_001295473.1) and unknown gene
   KEGG R00966; MetaNetX MNXR105142

Genes: WP_001301904.1, BC30_RS21535, BC30_RS23350, BC30_RS22680, BC30_RS08765, WP_001295473.1